Reactions with no subsystem in an organism or community that the file does not name (part 15 of 20)
Subsystem of kegg_model (ArnaudBelcour/kegg2bipartitegraph), a genome-scale metabolic model of an organism or community that the file does not name. It holds 4237 reactions and 851 genes.

- trans,trans-Farnesyl diphosphate => (+)-Cubenene + Diphosphate in the cytosol. (2E,6E)-farnesyl-diphosphate diphosphate-lyase [(+)-cubenene-forming], no gene assigned.
- 2-Oxo-4-hydroxy-5-aminovalerate => 2,5-Dioxopentanoate + Ammonia in the cytosol. 2-oxo-4-hydroxy-5-aminovalerate hydro-lyase (deaminating; 2,5-dioxopentanoate-forming), no gene assigned.
- (3R)-3-Hydroxyacyl-CoA => trans-2,3-Dehydroacyl-CoA + H2O in the cytosol. (3R)-3-hydroxyacyl-CoA hydro-lyase, encoded by K12405 or K19658 or K19659.
- 1-Carboxyvinyl carboxyphosphonate => Carboxyphosphonopyruvate in the cytosol. 1-carboxyvinyl carboxyphosphonate phosphorylmutase, encoded by K12909.
- Carboxyphosphonopyruvate => 3-(Hydrohydroxyphosphoryl)pyruvate + CO2 in the cytosol. carboxyphosphonopyruvate carboxy-lyase, encoded by K12909.
- (-)-Usnic acid + NADH + H+ => (6R)-2-Acetyl-6-(3-acetyl-2,4,6-trihydroxy-5-methylphenyl)-3-hydroxy-6-methyl-2,4-cyclohexadien-1-one + NAD+ in the cytosol. reduced-(S)-usnate:NAD+ oxidoreductase (ether-bond-forming), no gene assigned.
- 1-Acyl-2-oleoyl-sn-glycero-3-phosphocholine + NAD+ => 1-Acyl-2-linoleoyl-sn-glycero-3-phosphocholine + NADH + H+ in the cytosol. 1-acyl-2-oleoyl-sn-glycero-3-phosphocholine:NAD+ delta12-oxidoreductase, no gene assigned.
- Phenylsuccinate + Succinyl-CoA => 2-Phenylsuccinyl-CoA + Succinate in the cytosol. succinyl-CoA:2-phenylsuccinate CoA-transferase, no gene assigned.
- Octanoyl-CoA + 2-O-[alpha-D-Glucopyranosyl-(1->6)-alpha-D-glucopyranosyl]-D-glycerate => CoA + 2-O-[6-O-Octanoyl-alpha-D-glucopyranosyl-(1->6)-alpha-D-glucopyranosyl]-D-glycerate in the cytosol. octanoyl-CoA:2-O-[alpha-D-glucopyranosyl-(1->6)-alpha-D-glucopyranosyl]-D-glycerate octanoyltransferase, encoded by K22797.
- Cellobionate + Orthophosphate => D-Glucose 1-phosphate + D-Gluconic acid in the cytosol. 4-O-beta-D-glucopyranosyl-D-gluconate:phosphate alpha-D-glucosyltransferase, encoded by K18786.
- D-Gluconic acid + NADP+ => 5-Dehydro-D-gluconate + NADPH + H+ in the cytosol. D-gluconate:NADP+ 5-oxidoreductase, no gene assigned.
- D-Gluconic acid + NAD+ => 5-Dehydro-D-gluconate + NADH + H+ in the cytosol. D-gluconate:NAD+ 5-oxidoreductase, no gene assigned.
- Benzyl (2R,3S)-2-methyl-3-hydroxybutanoate + NADP+ => Benzyl 2-methyl-3-oxobutanoate + NADPH + H+ in the cytosol. benzyl-(2R,3S)-2-methyl-3-hydroxybutanoate:NADP+ 3-oxidoreductase, no gene assigned.
- Bis(5'-adenosyl) pentaphosphate + H2O => Adenosine tetraphosphate + AMP in the cytosol. P1,P5-bis(5'-adenosyl)pentaphosphate nucleotidohydrolase (AMP-forming), no gene assigned.
- (9Z,12Z,15Z)-Octadecatrienoic acid + Oxygen => (9R,10E,12Z,15Z)-9-Hydroperoxyoctadeca-10,12,15-trienoate in the cytosol. alpha-linolenate:oxygen (9R)-oxidoreductase, no gene assigned.
- 1-(4-Methoxyphenyl)-N-methyl-N-[(3-methyloxetan-3-yl)methyl]methanamine + H2O => 2-({[(4-Methoxyphenyl)methyl](methyl)amino}methyl)-2-methylpropane-1,3-diol in the cytosol. R11930, no gene assigned.
- (S)-2-Hydroxypropyl-CoM => (S)-1,2-Epoxypropane + Coenzyme M in the cytosol. (S)-2-hydroxypropyl-CoM:2-mercaptoethanesulfonate lyase (epoxyalkane-ring-forming), no gene assigned.
- Protodioscin + H2O => 26-Deglucoprotodioscin + D-Glucose in the cytosol. protodioscin glucohydrolase, no gene assigned.
- ent-Copalyl diphosphate => ent-Atiserene + Diphosphate in the cytosol. ent-copalyl-diphosphate diphosphate-lyase (cyclizing, ent-atiserine-forming), no gene assigned.
- DNA 4,6-diamino-5-formamidopyrimidine => DNA adenine + H2O in the cytosol. DNA-4,6-diamino-5-formamidopyrimidine C8-N9-lyase (cyclizing), no gene assigned.
- 4-Carboxy-4-hydroxy-2-oxoadipate => (1E,3E)-4-Hydroxybuta-1,3-diene-1,2,4-tricarboxylate + H2O in the cytosol. rxn03050, no gene assigned.
- Aurachin B + H2O => 3,4-Dihydroxy-2-methy-4-[(2E,6E)-farnesyl]-3,4-dihydroquinoline 1-oxide in the cytosol. R11148, no gene assigned.
- 3,4-Dihydroxy-2-methy-4-[(2E,6E)-farnesyl]-3,4-dihydroquinoline 1-oxide + NAD+ => 4-Hydroxy-2-methyl-3-oxo-4-[(2E,6E)-farnesyl]-3,4-dihydroquinoline 1-oxide + NADH + H+ in the cytosol. R11147, no gene assigned.
- (S)-Propane-1,2-diol + NAD+ => (S)-Lactaldehyde + NADH + H+ in the cytosol. (S)-propane-1,2-diol:NAD+ oxidoreductase, no gene assigned.
- 3'-Phosphoadenylyl sulfate + Scymnol => Adenosine 3',5'-bisphosphate + 5beta-Scymnol sulfate in the cytosol. 3'-phosphoadenosine 5'-phosphosulfate:5beta-scymnol sulfotransferase, no gene assigned.
- 5-Hydroxyisourate + H+ + H2O => (R)(-)-Allantoin + CO2 in the cytosol. rxn04132, no gene assigned.
- trans,trans-Farnesyl diphosphate => (-)-alpha-Cuprenene + Diphosphate in the cytosol. (2E,6E)-farnesyl-diphosphate diphosphate-lyase [cyclizing, (-)-alpha-cuprenene-forming], no gene assigned.
- ATP + Biotin + Apo-[acetyl-CoA:carbon-dioxide ligase (ADP-forming)] => AMP + Diphosphate + [Acetyl-CoA:carbon-dioxide ligase (ADP-forming)] in the cytosol. biotin:apo-[acetyl-CoA:carbondioxide ligase (ADP-forming)] ligase (AMP-forming), no gene assigned.
- Stachydrine + NADH + H+ + Oxygen => N-Methyl-L-proline + Formaldehyde + NAD+ + H2O in the cytosol. L-proline betaine,NADH:oxygen oxidoreductase (formaldehyde-forming), no gene assigned.
- para-Substituted 2-methoxyphenol + Oxygen => meta-Substituted 3-methoxy-1,2-benzoquinone + H2O in the cytosol. para-substituted 2-methoxyphenol:oxygen oxidoreductase (ortho-quinone-forming), no gene assigned.
- Digallate + H2O => 2 Gallate in the cytosol. digallate acylhydrolase;, no gene assigned.
- Avenacoside B + H2O => 26-Desgluco-avenacoside B + D-Glucose in the cytosol. avenacoside B 26-beta-D-glucohydrolase, no gene assigned.
- 5,6-Dihydroxy-3-methyl-2-oxo-1,2,5,6-tetrahydroquinoline + NAD+ => 5,6-Dihydroxy-3-methyl-2-oxo-1,2-dihydroquinoline + NADH + H+ in the cytosol. 5,6-dihydroxy-3-methyl-2-oxo-1,2-dihydroquinoline:NAD+ oxidoreductase, no gene assigned.
- 3'-Phosphoadenylyl sulfate + L-Tyrosine methyl ester => Adenosine 3',5'-bisphosphate + L-Tyrosine methyl ester 4-sulfate in the cytosol. 3'-phosphoadenylylsulfate:L-tyrosine-methyl-ester sulfotransferase, no gene assigned.
- ATP + [SAMP]-Gly-Gly => Diphosphate + [SAMP]-Gly-Gly-AMP in the cytosol. ATP:[SAMP]-Gly-Gly adenylyltransferase, no gene assigned.
- 3-O-Acetylpapaveroxine + H2O => Narcotine hemiacetal + Acetate in the cytosol. 3-O-acetylpapaveroxine acetatehydrolase, encoded by K22097.
- Rifamycin B + Oxygen => Rifamycin O + Hydrogen peroxide in the cytosol. rifamycin-B:oxygen oxidoreductase, no gene assigned.
- Cycloartenol => Zymosterol in the cytosol. rxn06477, no gene assigned.
- 3-Oxodecanoate + Anthraniloyl-CoA => CoA + 2-Heptyl-4(1H)-quinolone + CO2 + H2O in the cytosol. anthraniloyl-CoA:3-oxodecanoate C-anthraniloyltransferase (decarboxylating), encoded by K18001 or K18002.
- NAD+ => C23165 + Nicotinamide in the cytosol. NAD+ lyase [(1''-3')-cyclic adenosine diphosphate-beta-D-ribose-forming], no gene assigned.
- Thiocyanate + 2 H2O => Carbonyl sulfide + Ammonia + HO- in the cytosol. thiocyanate aminohydrolase, no gene assigned.
- Carnitine => 2-Methylcholine + CO2 in the cytosol. carnitine carboxy-lyase, no gene assigned.
- 20beta-Dihydrocortisol + NAD+ => Cortisol + NADH + H+ in the cytosol. 20beta-dihydrocortisol:NAD+ 20-oxidoreductase, no gene assigned.
- 3'-Phosphoadenylyl sulfate + Cortisol => Adenosine 3',5'-bisphosphate + Cortisol 21-sulfate in the cytosol. 3'-phosphoadenylylsulfate:cortisol 21-sulfotransferase, no gene assigned.
- Cortisol => 11beta-Hydroxyandrost-4-ene-3,17-dione + Glycolaldehyde in the cytosol. cortisol glycolaldehyde-lyase [11beta-hydroxyandrostenedione-forming], no gene assigned.
- UDP-alpha-D-galactofuranose + beta-D-Galactofuranoside => UDP + beta-D-Galf-(1->5)-beta-D-galactofuranoside in the cytosol. UDP-alpha-D-galactofuranose:beta-D-galactofuranoside beta-1,5-galactofuranosyltransferase (configuration-inverting), no gene assigned.
- O-Carbamoyl-L-serine + H2O => Pyruvate + 2 Ammonia + CO2 in the cytosol. O-carbamoyl-L-serine ammonia-lyase (decarboxylating; pyruvate-forming), no gene assigned.
- (S)-6-Hydroxynicotine + H2O + Oxygen => 6-Hydroxypseudooxynicotine + Hydrogen peroxide in the cytosol. (S)-6-hydroxynicotine:oxygen oxidoreductase, encoded by K19826.
- 5-(3,4-Diacetoxybut-1-ynyl)-2,2'-bithiophene + H2O => 5-(3-Hydroxy-4-acetoxybut-1-ynyl)-2,2'-bithiophene + Acetate in the cytosol. 5-(3,4-diacetoxybut-1-ynyl)-2,2'-bithiophene acetylhydrolase, no gene assigned.
- Progesterone + 2 Reduced [2Fe-2S] ferredoxin + Oxygen => 15beta-Hydroxyprogesterone + 2 Oxidized [2Fe-2S] ferredoxin + H2O in the cytosol. progesterone,reduced-ferredoxin:oxygen oxidoreductase (15beta-hydroxylating), encoded by K21114.
- ADP-sugar + H2O => AMP + alpha-D-Aldose 1-phosphate in the cytosol. ADP-sugar sugarphosphohydrolase, no gene assigned.
- UTP + alpha-D-Aldose 1-phosphate => Diphosphate + UDP-sugar in the cytosol. UTP:monosaccharide-1-phosphate uridylyltransferase, encoded by K12447.
- UDP-sugar + H2O => UMP + alpha-D-Aldose 1-phosphate in the cytosol. UDP-sugar sugarphosphohydrolase, no gene assigned.
- Nucleoside triphosphate + alpha-D-Aldose 1-phosphate => Diphosphate + NDP-hexose in the cytosol. NTP:hexose-1-phosphate nucleotidyltransferase, no gene assigned.
- ADP + alpha-D-Aldose 1-phosphate => Orthophosphate + ADP-aldose in the cytosol. ADP:alpha-D-aldose-1-phosphate adenylyltransferase, no gene assigned.
- trans,trans-Farnesyl diphosphate => alpha-Selinene + Diphosphate in the cytosol. (2E,6E)-farnesyl-diphosphate diphosphate-lyase (cyclizing, alpha-selinene-forming), encoded by K23172.
- 4-Deoxy-L-erythro-hex-4-enopyranuronate => (4S,5S)-4,5-Dihydroxy-2,6-dioxohexanoate in the cytosol. 4,5-unsaturated pyranuronate lyase (ring-opening), no gene assigned.
- trans,trans-Farnesyl diphosphate => Valerena-4,7(11)-diene + Diphosphate in the cytosol. (2E,6E)-farnesyl-diphosphate diphosphate-lyase (cyclizing, valerena-4,7(11)-diene-forming), no gene assigned.
- (Rib-ol)1 (*)2 (P)1 + UDP-N-acetyl-D-glucosamine => (GlcNAc)1 (Rib-ol)1 (*)2 (P)1 + UDP in the cytosol. UDP-N-acetyl-D-glucosamine:poly(ribitol-phosphate) alpha-N-acetylglucosaminyltransferase, encoded by K22710.
- 2'-Hydroxybiochanin A + NADPH + H+ => Ferreirin + NADP+ in the cytosol. ferreirin:NADP+ oxidoreductase, encoded by K05281.
- Adenosine-GDP-cobinamide + N1-(5-Phospho-alpha-D-ribosyl)-5,6-dimethylbenzimidazole => GMP + Adenosylcobalamin 5'-phosphate in the cytosol. adenosylcobinamide-GDP:alpha-ribazole adenosylcobinamide-phosphotransferase, encoded by K02233.
- Adenosylcobalamin 5'-phosphate + H2O => Cobamide coenzyme + Orthophosphate in the cytosol. adenosylcobalamin-5'-phosphate phosphohydrolase, encoded by K02226.
- 2-Methylpropanoyl-CoA => Butanoyl-CoA in the cytosol. 2-methylpropanoyl-CoA CoA-carbonylmutase, no gene assigned.
- Geranyl diphosphate + 2-O,3-Dimethylflaviolin => Diphosphate + 6-Linalyl-2-O,3-dimethylflaviolin in the cytosol. geranyl-diphosphate:2-O-methyl-3-methylflaviolin geranyltransferase (6-linalyl-2-O,3-dimethylflaviolin-forming), no gene assigned.
- 3-Sulfanylpropanoate + Oxygen => 3-Sulfinopropanoate in the cytosol. 3-sulfanylpropanoate:oxygen oxidoreductase, no gene assigned.
- 4-Hydroxy-L-threonine => 3-Aminopropane-1,2-diol + CO2 in the cytosol. rxn03447, no gene assigned.
- Hg + NADP+ + H+ => Mercury(2+) + NADPH in the cytosol. Hg:NADP+ oxidoreductase, no gene assigned.
- trans,trans-Farnesyl diphosphate + H2O => (+)-(1E,4E,6S,7R)-Germacra-1(10),4-dien-6-ol + Diphosphate in the cytosol. (2E,6E)-farnesyl-diphosphate diphosphate-lyase [cyclizing, (+)-(1E,4E,6S,7R)-germacra-1(10),4-dien-6-ol-forming], no gene assigned.
- Sedoheptulose 7-phosphate => 2-epi-Valiolone + Orthophosphate in the cytosol. D-sedoheptulose-7-phosphate phosphate-lyase (cyclizing; 2-epi-valiolone-forming), no gene assigned.
- Stachydrine => D-Proline betaine in the cytosol. proline-betaine 2-epimerase, encoded by K21617.
- 2-Amino-5-chlorophenol + Oxygen => 2-Amino-5-chloromuconate 6-semialdehyde in the cytosol. 2-amino-5-chlorophenol:oxygen 1,6-oxidoreductase (decyclizing), no gene assigned.
- Serine => Cysteine in the cytosol. rxn02027, no gene assigned.
- 7-Isopropyl-4-methyloxepan-2-one + H2O => 6-Hydroxy-3,7-dimethyloctanoate in the cytosol. 7-isopropyl-4-methyloxepan-2-one lactonohydrolase, no gene assigned.
- (+/-)-5-[(tert-Butylamino)-2'-hydroxypropoxy]-1,2,3,4-tetrahydro-1-naphthol + NADP+ => (+/-)-5-[(tert-Butylamino)-2'-hydroxypropoxy]-3,4-dihydro-1(2H)-naphthalenone + NADPH + H+ in the cytosol. (+/-)-5-[(tert-butylamino)-2'-hydroxypropoxyl]-1,2,3,4-tetrahydro-1-naphthol:NADP+ oxidoreductase, no gene assigned.
- UDP-glucuronate + N-Acetyl-beta-D-galactosaminyl-(1->4)-beta-D-glucuronosylproteoglycan => UDP + beta-D-Glucuronosyl-(1->3)-N-acetyl-beta-D-galactosaminyl-(1->4)-beta-D-glucuronosylproteoglycan in the cytosol. alpha-D-glucuronate:N-acetyl-beta-D-galactosaminyl-(1->4)-beta-D-glucuronosyl-proteoglycan 3-beta-glucuronosyltransferase, encoded by K00747 or K03419 or K13499 or K13500.
- (GlcNAc)1 (Man)3 + H2O => (GlcNAc)1 (Man)2 + D-Mannose in the cytosol. R08717, encoded by K12311 or K12312.
- 5-Cholestene + NADPH + Oxygen + H+ => 5,6alpha-Epoxy-5alpha-cholestane + NADP+ + H2O in the cytosol. rxn11621, no gene assigned.
- 5,6alpha-Epoxy-5alpha-cholestane + H2O => 5alpha-Cholestan-5alpha,6beta-diol in the cytosol. rxn11623, no gene assigned.
- UDP-N-acetyl-D-galactosamine => Glycolipid in the cytosol. rxn06016, no gene assigned.
- 1,1-Dichloro-2,2-bis(4-chlorophenyl)ethylene => 1-Chloro-2,2-bis(4'-chlorophenyl)ethylene + Cl- in the cytosol. rxn03580, no gene assigned.
- GTP + Itaconate + CoA => GDP + Orthophosphate + Itaconyl-CoA in the cytosol. itaconate:CoA ligase (GDP-forming), no gene assigned.
- 2-Deoxy-D-gluconate + NAD+ => 3-Dehydro-2-deoxy-D-gluconate + NADH + H+ in the cytosol. 2-deoxy-D-gluconate 3-dehydrogenase, no gene assigned.
- (Indol-3-yl)acetyl-L-aspartate + H2O => Indole-3-acetate + L-Aspartate in the cytosol. (indol-3-yl)acetyl-L-aspartate amidohydrolase, no gene assigned.
- UDP-glucose + Indole-3-acetate => UDP + Indole-3-acetyl-beta-1-D-glucoside in the cytosol. UDPglucose:indole-3-acetate beta-D-glucosyltransferase, no gene assigned.
- Indole-3-acetate + NADH + H+ + Oxygen => (2-Hydroxy-1H-indol-3-yl)acetate + NAD+ + H2O in the cytosol. (indol-3-yl)acetate,NADH:oxygen oxidoreductase (2-hydroxylating), no gene assigned.
- ATP + Indole-3-acetate + CoA => AMP + Diphosphate + S-2-(Indol-3-yl)acetyl-CoA in the cytosol. (indol-3-yl)acetate:CoA ligase (AMP-forming), no gene assigned.
- S-Adenosyl-L-methionine + Indole-3-acetate => S-Adenosyl-L-homocysteine + Methyl (indol-3-yl)acetate in the cytosol. S-adenosyl-L-methionine:(indol-3-yl)acetate O-methyltransferase, no gene assigned.
- Aminoacyl-tRNA + Phosphatidylglycerol => Aminoacyl-phosphatidylglycerol + tRNA in the cytosol. rxn06763, no gene assigned.
- CMP-N-acetylneuraminate + N-Acetyl-alpha-neuraminyl-(2->3)-beta-D-galactosyl-(1->3)-N-acetyl-beta-D-glucosaminyl-R => CMP + N-Acetyl-alpha-neuraminyl-(2->3)-beta-D-galactosyl-(1->3)-[N-acetyl-alpha-neuraminyl-(2->6)]-N-acetyl-beta-D-glucosaminyl-R in the cytosol. CMP-N-acetylneuraminate:N-acetyl-alpha-neuraminyl-(2->3)-beta-D-galactosyl-(1->3)-N-acetyl-beta-D-glucosaminide N-acetyl-beta-D-glucosamine-6-alpha-N-acetylneuraminyltransferase (configuration-inverting), no gene assigned.
- 3'-Phosphoadenylyl sulfate + [Heparan sulfate]-glucosamine => Adenosine 3',5'-bisphosphate + [Heparan sulfate]-N-sulfoglucosamine in the cytosol. 3'-phosphoadenylyl-sulfate:[heparan sulfate]-glucosamine N-sulfotransferase, no gene assigned.
- Ni(II)-pyridinium-3,5-bisthiocarboxylate mononucleotide => Pyridinium-3,5-bisthiocarboxylate mononucleotide + Nickel(2+) in the cytosol. Ni(II)-pyridinium-3,5-bisthiocarboxylate-mononucleotide nickel-lyase (pyridinium-3,5-bisthiocarboxylate-mononucleotide forming), encoded by K09121.
- CDP-2,3-bis-(O-phytanyl)-sn-glycerol + 1D-myo-Inositol 3-phosphate => CMP + 1-Archaetidyl-1D-myo-inositol 3-phosphate in the cytosol. CDP-2,3-bis-(O-phytanyl)-sn-glycerol:1L-myo-inositol 1-phosphate 1-sn-archaetidyltransferase, encoded by K17884.
- N-(1-Deoxy-D-fructos-1-yl)amine + Oxygen => 2-[(3S,4R,5R)-3,4,5,6-Tetrahydroxy-2-oxohexylidene]amine + Hydrogen peroxide in the cytosol. R13024, no gene assigned.
- 2-[(3S,4R,5R)-3,4,5,6-Tetrahydroxy-2-oxohexylidene]amine + H2O => D-Glucosone + Amine in the cytosol. R13025, no gene assigned.
- UDP-N-acetyl-alpha-D-glucosamine + beta-D-Gal-(1->4)-beta-D-GlcNAc-(1->3)-beta-D-Gal-(1->4)-beta-D-GlcNAc-R => UDP + beta-D-Gal-(1->4)-beta-D-GlcNAc-(1->3)-[beta-D-GlcNAc-(1->6)]-beta-D-Gal-(1->4)-beta-D-GlcNAc-R in the cytosol. UDP-N-acetyl-alpha-D-glucosamine:beta-D-Gal-(1->4)-beta-D-GlcNAc-(1->3)-beta-D-Gal-(1->4)-beta-D-GlcNAc-R 6-beta-N-acetylglucosaminyltransferase (configuration-inverting), no gene assigned.
- Inosine + Oxygen => 9-Riburonosylhypoxanthine + H2O in the cytosol. inosine:oxygen 5'-oxidoreductase, no gene assigned.
- ATP + O-Alkylglycerone => ADP + O-Alkylglycerone phosphate in the cytosol. ATP:O-alkylglycerone phosphotransferase, no gene assigned.
- trans,trans-Farnesyl diphosphate => delta-Guaiene + Diphosphate in the cytosol. (2E,6E)-farnesyl-diphosphate diphosphate-lyase (cyclizing, delta-guaiene-forming), no gene assigned.
- 2-Aminomuconate + H2O => 2-Hydroxymuconate + Ammonia in the cytosol. 2-aminomuconate aminohydrolase (2-hydroxymuconate-forming), encoded by K20931.
- UDP-N-acetyl-D-glucosamine + Paragloboside => UDP + (Gal)2 (Glc)1 (GlcNAc)2 (Cer)1 in the cytosol. R06013, no gene assigned.
- Dimethylbenzimidazole => Riboflavin in the cytosol. Nicotinate-nucleotide:dimethylbenzimidazole, no gene assigned.
- Prostaglandin F2alpha + NADP+ => Prostaglandin D2 + NADPH + H+ in the cytosol. (5Z,13E)-(15S)-9alpha,11alpha,15-trihydroxyprosta-5,13-dienoate:NADP+ 11-oxidoreductase, no gene assigned.
- 2-Acetolactate => 3-Hydroxy-3-methyl-2-oxobutanoic acid in the cytosol. 2-acetolactate methylmutase, no gene assigned.
- trans,trans-Farnesyl diphosphate + H2O => 10-epi-Cubebol + Diphosphate in the cytosol. (2E,6E)-farnesyl-diphosphate diphosphate-lyase (cyclizing, 10-epi-cubebol-forming), no gene assigned.
- Anthranilate + N,N-Dimethyl-1,4-phenylenediamine + 2 NAD+ => Methyl red + 2 NADH + 2 H+ in the cytosol. N,N-dimethyl-1,4-phenylenediamine,anthranilate:NAD+ oxidoreductase, no gene assigned.
- ATP + Nucleoside phosphate => ADP + NDP in the cytosol. ATP:nucleoside-phosphate phosphotransferase, no gene assigned.
- 3-Hydroxy-vitamin K + Oxidized dithiothreitol => Vitamin K1 epoxide + Dithiothreitol in the cytosol. 3-hydroxy-2-methyl-3-phytyl-2,3-dihydronaphthoquinone:oxidized-dithiothreitol oxidoreductase, no gene assigned.
- Solabiose + Orthophosphate => D-Galactose + D-Glucose 1-phosphate in the cytosol. solabiose:phosphate alpha-D-glucosyltransferase, no gene assigned.
- ATP + Acylglycerol => ADP + Acyl-sn-glycerol 3-phosphate in the cytosol. ATP:acylglycerol 3-phosphotransferase, no gene assigned.
- N-(Carboxymethyl)-D-alanine + NAD+ + H2O => Glycine + Pyruvate + NADH + H+ in the cytosol. N-(carboxymethyl)-D-alanine:NAD+ oxidoreductase (glycine-forming), no gene assigned.
- Oxygen + 2 Sulochrin => 2 (+)-Bisdechlorogeodin + 2 H2O in the cytosol. sulochrin:oxygen oxidoreductase (cyclizing, (+)-specific), no gene assigned.
- 2 Manganese(2+) + Hydrogen peroxide + 2 H+ => 2 Manganese(3+) + 2 H2O in the cytosol. Mn(II):hydrogen-peroxide oxidoreductase, no gene assigned.
- ATP + 19-(4-Hydroxyphenyl)nonadecanoate => Diphosphate + 19-(4-Hydroxyphenyl)nonadecanoyl adenylate in the cytosol. R11538, encoded by K21059.
- N1-Acetylspermidine + Oxygen + H2O => Putrescine + 3-Acetamidopropanal + Hydrogen peroxide in the cytosol. N1-acetylspermidine:oxygen oxidoreductase (3-acetamidopropanal-forming), encoded by K00308 or K13367.
- 4-Nitroquinoline N-oxide + 2 NADH + 2 H+ => 4-Hydroxyaminoquinoline N-oxide + 2 NAD+ + H2O in the cytosol. NADH:4-nitroquinoline-N-oxide oxidoreductase, no gene assigned.
- Trimetaphosphoric acid + H2O => Triphosphate in the cytosol. trimetaphosphate hydrolase, no gene assigned.
- ATP + L-Threonine => Diphosphate + (L-Threonyl)adenylate in the cytosol. R12772, no gene assigned.
- (L-Threonyl)adenylate + Peptidyl-carrier protein => AMP + L-Threonyl-[L-threonyl-carrier protein] in the cytosol. R12773, no gene assigned.
- Adenine in double-stranded RNA + H2O => Hypoxanthine in double-stranded RNA + Ammonia in the cytosol. double-stranded RNA adenine aminohydrolase, no gene assigned.
- UDP-glucose + Pyridoxine => UDP + 5'-O-beta-D-Glucosylpyridoxine in the cytosol. UDP-glucose:pyridoxine 5'-O-beta-D-glucosyltransferase, no gene assigned.
- tRNA guanine + 7-Aminomethyl-7-carbaguanine => tRNA 7-aminomethyl-7-carbaguanine + Guanine in the cytosol. tRNA-guanosine34:7-aminomethyl-7-carbaguanine tRNA-D-ribosyltransferase, encoded by K00773.
- 3-Guanidinopropanoate + H2O => beta-Alanine + Urea in the cytosol. 3-guanidinopropanoate amidinopropionase, no gene assigned.
- Cobyrinate + 1-Aminopropan-2-ol + 6 Ammonia => Cobinamide + 7 H2O in the cytosol. rxn03385, no gene assigned.
- (1S,3R,4S)-3,4-Dihydroxycyclohexane-1-carboxylate + NAD+ => (1S,4S)-4-Hydroxy-3-oxocyclohexane-1-carboxylate + NADH + H+ in the cytosol. (1S,3R,4S)-3,4-dihydroxycyclohexane-1-carboxylate:NAD+ 3-oxidoreductase, no gene assigned.
- Aminoacyl-tRNA + Peptidyl-tRNA => tRNA + Peptidyl-aminoacyl-tRNA in the cytosol. peptidyl-tRNA:aminoacyl-tRNA N-peptidyltransferase, no gene assigned.
- UDP-glucose + N6-Alkylaminopurine => UDP + N6-Alkylaminopurine-7-beta-D-glucoside in the cytosol. UDPglucose:zeatin 7-glucosyltransferase, no gene assigned.
- Dihydrochelirubine + NADP+ => Chelirubine + NADPH + H+ in the cytosol. dihydrochelirubine:NADP+ oxidoreductase, no gene assigned.
- trans,trans-Farnesyl diphosphate => Nerolidyl diphosphate in the cytosol. trans,trans-farnesyl-diphosphate sesquiterpenoid-lyase (isomerizing), no gene assigned.
- Phosphatidylethanolamine + KDO2-lipid A => Diacylglycerol + KDO2-lipid A 4'-(2-aminoethyl diphosphate) in the cytosol. phosphatidylethanolamine:KDO2-lipid-A ethanolaminephosphotransferase, encoded by K03760.
- trans,trans-Farnesyl diphosphate => gamma-Curcumene + Diphosphate in the cytosol. (2E,6E)-farnesyl-diphosphate diphosphate-lyase (cyclizing, gamma-curcumene-forming), no gene assigned.
- Propylene + NADH + H+ + Oxygen => (S)-1,2-Epoxypropane + NAD+ + H2O in the cytosol. alkene,NADH:oxygen oxidoreductase, no gene assigned.
- alpha-D-Xylose => alpha-D-Xylulofuranose in the cytosol. alpha-D-xylopyranose aldose-ketose-isomerase, encoded by K01805.
- 5-Hydroxymethyl-2-furaldehyde + Oxygen => Furan-2,5-dicarbaldehyde + Hydrogen peroxide in the cytosol. R10853, no gene assigned.
- Furan-2,5-dicarbaldehyde + H2O => 5-(Dihydroxymethyl)furan-2-carbaldehyde in the cytosol. R10854, no gene assigned.
- 5-(Dihydroxymethyl)furan-2-carbaldehyde + Oxygen => 5-Formyl-2-furoate + Hydrogen peroxide in the cytosol. R10855, no gene assigned.
- 5-Formyl-2-furoate + H2O => 5-(Dihydroxymethyl)furan-2-carboxylate in the cytosol. R10856, no gene assigned.
- 5-(Dihydroxymethyl)furan-2-carboxylate + Oxygen => 2,5-Furandicarboxylate + Hydrogen peroxide in the cytosol. R10857, no gene assigned.
- 2-trans,6-trans-Farnesal => (2E,6E)-Farnesol in the cytosol. farnesal reductase, no gene assigned.
- Benzoylagmatine + H2O => Benzoate + Agmatine in the cytosol. benzoylagmatine amidohydrolase, no gene assigned.
- ATP + Agmatine + [tRNA(Ile2)]-cytidine34 + H2O => [tRNA(Ile2)]-2-agmatinylcytidine34 + AMP + 2 Orthophosphate in the cytosol. agmatine:[tRNA(Ile2)]-cytidine34 ligase, no gene assigned.
- S-Adenosylmethioninamine + Agmatine => 5'-Methylthioadenosine + N1-(3-Aminopropyl)agmatine in the cytosol. S-adenosyl-3-(methylsulfanyl)propylamine:agmatine 3-aminopropyltransferase, no gene assigned.
- ATP + Agmatine => ADP + Phosphoagmatine in the cytosol. ATP:agmatine N4-phosphotransferase, no gene assigned.
- UDP-L-rhamnose + NADP+ => UDP-4-dehydro-6-deoxy-D-glucose + NADPH + H+ in the cytosol. UDP-L-rhamnose:NADP+ 4-oxidoreductase (3,5-epimerizing), no gene assigned.
- S-Alkyl-L-cysteine S-oxide => Alkyl sulfenate + Dehydroalanine in the cytosol. S-alkyl-L-cysteine S-oxide alkyl-sulfenate-lyase, no gene assigned.
- 2-Acetamidofluorene + NAD+ + H2O => N-Hydroxy-2-acetamidofluorene + NADH + H+ in the cytosol. NADH:N-hydroxy-2-acetamidofluorene N-oxidoreductase, no gene assigned.
- ATP + D-Hamamelose => ADP + D-Hamamelose 2(1)-phosphate in the cytosol. ATP:D-hamamelose 2'-phosphotransferase, no gene assigned.
- Streptothricin F + H2O => Streptothricin F acid in the cytosol. streptothricin-F hydrolase, no gene assigned.
- trans,trans-Farnesyl diphosphate => (-)-alpha-Isocomene + Diphosphate in the cytosol. (2E,6E)-farnesyl-diphosphate diphosphate-lyase (cyclizing, (-)-alpha-isocomene-forming), no gene assigned.
- Cutin + H2O => Cutin monomer in the cytosol. cutin hydrolase, no gene assigned.
- 2 Chlorogenate => 3,5-Dicaffeoylquinate + Quinate in the cytosol. chlorogenate:chlorogenate 3-O-caffeoyltransferase, no gene assigned.
- 3'-Phosphopolynucleotide + H2O => Polynucleotide + Orthophosphate in the cytosol. polynucleotide 3'-phosphohydrolase, no gene assigned.
- 2,4-Dichloro-2,5-dihydro-5-oxofuran-2-acetate => cis-2-Chloro-4-carboxymethylenebut-2-en-1,4-olide + Hydrochloric acid in the cytosol. R10097, no gene assigned.
- 2 Juglone + Oxygen => 2 3,5-Dihydroxy-1,4-naphthoquinone in the cytosol. 5-hydroxy-1,4-naphthoquinone,water:oxygen oxidoreductase (3-hydroxylating), no gene assigned.
- ADP-L-glycero-beta-D-manno-heptose + (GlcN)2 (Kdo)2 => ADP + (GlcN)2 (Kdo)2 (Lgro-manHep)1 in the cytosol. ADP-L-glycero-beta-D-manno-heptose:an alpha-Kdo-(2->4)-alpha-Kdo-(2->6)-[lipid A] 5-alpha-heptosyltransferase, no gene assigned.
- ADP-L-glycero-beta-D-manno-heptose + (GlcN)2 (Kdo)2 (Lgro-manHep)1 => ADP + (GlcN)2 (Kdo)2 (Lgro-manHep)2 in the cytosol. ADP-L-glycero-beta-D-manno-heptose:an alpha-L-glycero-D-manno-heptosyl-(1->5)-[alpha-Kdo-(2->4)]-alpha -Kdo-(2->6)-[lipid A] 3-alpha-heptosyltransferase, no gene assigned.
- 5alpha-Ergosta-7,22-diene-3beta,5-diol => Ergosterol + H2O in the cytosol. 5alpha-ergosta-7,22-diene-3beta,5-diol 5,6-hydro-lyase, no gene assigned.
- L-Aspartyl-tRNA(Asp) + Ergosterol => tRNA(Asp) + Ergosteryl-3beta-O-L-aspartate in the cytosol. L-aspartyl-tRNAAsp:ergosterol-3beta-O-L-aspartyltransferase, no gene assigned.
- Ergosteryl-3beta-O-L-aspartate + H2O => Ergosterol + L-Aspartate in the cytosol. ergosteryl-3beta-O-L-aspartate aminoacylesterase, no gene assigned.
- ATP + Biotin + Apo-[methylmalonyl-CoA:pyruvate carboxytransferase] => AMP + Diphosphate + [Methylmalonyl-CoA:pyruvate carboxytransferase] in the cytosol. biotin:apo[methylmalonyl-CoA:pyruvate carboxyltransferase] ligase (AMP-forming), no gene assigned.
- N4-(Acetyl-beta-D-glucosaminyl)asparagine + H2O => N-Acetyl-beta-D-glucosaminylamine + L-Aspartate in the cytosol. N4-(beta-N-acetyl-D-glucosaminyl)-L-asparagine amidohydrolase, no gene assigned.
- UDP-D-xylose + Kaempferol => UDP + Kaempferol 3-O-beta-D-xyloside in the cytosol. UDP-alpha-D-xylose:kaempferol 3-O-D-xylosyltransferase, no gene assigned.
- Indan-1-ol + NADP+ => Indanone + NADPH + H+ in the cytosol. indan-1-ol:NADP+ 1-oxidoreductase, no gene assigned.
- Nucleoside triphosphate + H2O => Nucleotide + Diphosphate in the cytosol. nucleoside-triphosphate diphosphohydrolase, no gene assigned.
- Cyclobutadipyrimidine => 2 Pyrimidine 5'-deoxynucleotide in the cytosol. cyclobutadipyrimidine (in DNA) pyrimidine-lyase, no gene assigned.
- Dimethylallyl diphosphate + Naringenin => Diphosphate + Sophoraflavanone B in the cytosol. dimethylallyl-diphosphate:naringenin 8-dimethylallyltransferase, no gene assigned.
- Sophoraflavanone B + [Reduced NADPH---hemoprotein reductase] + Oxygen => Leachianone G + [Oxidized NADPH---hemoprotein reductase] + H2O in the cytosol. sophoraflavanone-B,[reduced NADPH---hemoprotein reductase]:oxygen oxidoreductase (2'-hydroxylating), no gene assigned.
- Dimethylallyl diphosphate + Leachianone G => Diphosphate + Sophoraflavanone G in the cytosol. dimethylallyl-diphosphate:leachianone-G 2''-dimethylallyltransferase, no gene assigned.
- 3'-Phosphoadenylyl sulfate + Phenolic steroid => Adenosine 3',5'-bisphosphate + Steroid O-sulfate in the cytosol. 3'-phosphoadenylylsulfate:phenolic-steroid sulfotransferase, no gene assigned.
- C20819 => 8-Dehydroxythienamycin in the cytosol. R10743, no gene assigned.
- 8-Dehydroxythienamycin => Thienamycin in the cytosol. R10744, no gene assigned.
- 3'-Phosphoadenylyl sulfate + Heparan sulfate containing L-iduronate 2-sulfate => Adenosine 3',5'-bisphosphate + 3-O-Sulfated heparan sulfate containing L-iduronate 2-sulfate in the cytosol. 3'-phosphoadenylyl-sulfate:heparan-sulfate-containing-L-iduronate-2-sulfate 3-sulfotransferase, encoded by K07809.
- C30 Botryococcene + NADP+ + Diphosphate => Presqualene diphosphate + NADPH + H+ in the cytosol. C30 botryococcene:NADP+ oxidoreductase, no gene assigned.
- Presqualene diphosphate + H2O => Hydroxysqualene + Diphosphate in the cytosol. presqualene-diphosphate diphosphate-lyase (adding water; hydroxysqualene-forming), no gene assigned.
- 3beta-Hydroxy-4,4-dimethylsteroid + NADH + H+ + Oxygen => 3beta-Hydroxy-4beta-hydroxymethyl-4alpha-methylsteroid + NAD+ + H2O in the cytosol. 3beta-hydroxy-4,4-dimethylsteroid,NADH:oxygen oxidoreductase, no gene assigned.
- 3beta-Hydroxy-4beta-hydroxymethyl-4alpha-methylsteroid + NADH + H+ + Oxygen => 3beta-Hydroxy-4beta-formyl-4alpha-methylsteroid + NAD+ + 2 H2O in the cytosol. 3beta-hydroxy-4beta-hydroxymethyl-4alpha-methylsteroid,NADH:oxygen oxidoreductase, no gene assigned.
- 3beta-Hydroxy-4beta-formyl-4alpha-methylsteroid + NADH + H+ + Oxygen => 3beta-Hydroxy-4alpha-methylsteroid-4beta-carboxylate + NAD+ + H2O in the cytosol. 3beta-hydroxy-4beta-formyl-4alpha-methylsteroid,NADH:oxygen oxidoreductase, no gene assigned.
- Punicalagin + 2 H2O => Punicalin + Hexahydroxydiphenic acid in the cytosol. R13524, no gene assigned.
- Hexahydroxydiphenic acid => Ellagic acid + 2 H2O in the cytosol. R13525, no gene assigned.
- tRNA guanine + Queuine => tRNA queuine + Guanine in the cytosol. tRNA-guanosine34:queuine tRNA-D-ribosyltransferase, encoded by K00777.
- Isocaproyl-CoA + (R)-2-Hydroxyisocaproate => Isocaproate + (R)-2-Hydroxyisocaproyl-CoA in the cytosol. 4-methylpentanoyl-CoA:(R)-2-hydroxy-4-methylpentanoate CoA-transferase, encoded by K20882.
- (R)-2-Hydroxyisocaproyl-CoA => Isocaprenoyl-CoA + H2O in the cytosol. (R)-2-hydroxy-4-methylpentanoyl-CoA hydro-lyase, no gene assigned.
- (9Z,12Z,15Z)-Octadecatrienoic acid + Oxygen => (8E,10S,12Z,15Z)-10-Hydroperoxyoctadeca-8,12,15-trienoate in the cytosol. alpha-linolenate:oxygen (10S)-oxidoreductase, no gene assigned.
- Punicalagin => Punicalin + Ellagic acid in the cytosol. punicalagin acyl hydrolase, no gene assigned.
- Secondary alcohol + NAD+ => Ketone + NADH + H+ in the cytosol. secondary_alcohol:NAD+ oxidoreductase, no gene assigned.
- Acetamide + H2O => Acetate + Ammonia in the cytosol. acetamide amidohydrolase, no gene assigned.
- Vanillate + NAD+ + H2O => 4-Hydroxy-3-methoxy-benzaldehyde + Oxygen + NADH + H+ in the cytosol. 4-hydroxy-3-methoxybenzoate:oxygen oxidoreductase, no gene assigned.
- dTDP-beta-L-evernosamine + NADPH + H+ + Oxygen => dTDP-N-hydroxy-beta-L-evernosamine + NADP+ + H2O in the cytosol. dTDP-beta-L-evernosamine,NADPH:oxygen oxidoreductase (N-hydroxylating), no gene assigned.
- dTDP-N-hydroxy-beta-L-evernosamine + NADPH + H+ + Oxygen => dTDP-2,3,6-trideoxy-3-C-methyl-4-O-methyl-3-nitroso-beta-L-arabino-hexopyranose + NADP+ + 2 H2O in the cytosol. dTDP-beta-L-evernosamine,NADPH:oxygen oxidoreductase (N-hydroxylating), no gene assigned.
- 2 UDP-glucose + Delphinidin 3-O-(6''-O-malonyl)-beta-D-glucoside => 2 UDP + Ternatin C5 in the cytosol. UDP-glucose:delphinidin 3-O-(6''-O-malonyl)-beta-D-glucoside 3',5'-O-glucosyltransferase, no gene assigned.
- CMP-N-acetylneuraminate + Lactosylceramide => CMP + GM3 in the cytosol. CMP-N-acetylneuraminate:lactosylceramide alpha-2,3-N-acetylneuraminyltransferase, no gene assigned.
- CMP-N-acetylneuraminate + GM3 => CMP + GD3 in the cytosol. CMP-N-acetylneuraminate:alpha-N-acetylneuraminyl-2,3-beta-D-galactoside alpha-2,8-N-acetylneuraminyltransferase, no gene assigned.
- UDP-N-acetyl-D-galactosamine + GD3 => UDP + GD2 in the cytosol. (N-acetylneuraminyl)-galactosylglucosylceramide N-acetylgalactosaminyltransferase, no gene assigned.
- UDP-N-acetyl-D-galactosamine + GM3 => UDP + N-Acetyl-D-galactosaminyl-1,4-beta-N-acetylneuraminyl-2,3-alpha-D-galactosyl-1,4-beta-D-glucosylceramide in the cytosol. UDP-N-acetyl-D-galactosamine:N-acetylneuraminyl-2,3-alpha-D-galactosyl1,4-beta-D-glucosylceramide beta-1,4-N-acetyl-galactosaminyltransferase, no gene assigned.
- UDP-N-acetyl-D-galactosamine + GM3 => UDP + N-Acetyl-D-galactosaminyl-(N-acetylneuraminyl)-D-galactosyl-D-glucosylceramide in the cytosol. (N-acetylneuraminyl)-galactosylglucosylceramide N-acetylgalactosaminyltransferase, no gene assigned.
- N-Acetyl-D-galactosaminyl-(N-acetylneuraminyl)-D-galactosyl-D-glucosylceramide + H2O => GA2 + N-Acetylneuraminate in the cytosol. rxn06752, no gene assigned.
- CMP-N-acetylneuraminate + GA2 => CMP + N-Acetyl-D-galactosaminyl-(N-acetylneuraminyl)-D-galactosyl-D-glucosylceramide in the cytosol. CMP-N-acetylneuraminate:lactosylceramide alpha-2,3-N-acetylneuraminyltransferase, no gene assigned.
- CMP-N-acetylneuraminate + N-Acetyl-D-galactosaminyl-(N-acetylneuraminyl)-D-galactosyl-D-glucosylceramide => CMP + GD2 in the cytosol. rxn06750, no gene assigned.
- N-Acetyl-9-O-acetylneuraminate + H2O => N-Acetylneuraminate + Acetate in the cytosol. N-acetyl-9-O-acetylneuraminate 9-O-acetylhydrolase, no gene assigned.
- 2 NADH + 2 H+ + Oxygen => 2 NAD+ + 2 H2O in the cytosol. NADH:oxygen oxidoreductase (H2O-forming), no gene assigned.
- 2-O-(alpha-D-Mannosyl)-D-glycerate + H2O => D-Mannose + D-Glycerate in the cytosol. 2-O-(alpha-D-mannopyranosyl)-D-glycerate D-mannohydrolase, no gene assigned.
- Cyclohexane-1-carbonyl-CoA + NADP+ => Cyclohex-1-ene-1-carbonyl-CoA + NADPH + H+ in the cytosol. cyclohexane-1-carbonyl-CoA:NADP+ 1-oxidoreductase, no gene assigned.
- 1-Phosphatidyl-D-myo-inositol + H2O => 2-Acyl-sn-glycero-3-phospho-1D-myo-inositol + Fatty acid in the cytosol. phospholipid sn-1 acylhydrolase, no gene assigned.
- all-trans-8'-Apo-beta-carotenal + Oxygen => 13-Apo-beta-carotenone + 2,6-Dimethyldeca-2,4,6,8-tetraenedial in the cytosol. 8'-apo-beta-carotenal:oxygen 13,14-dioxygenase (bond-cleaving), no gene assigned.
- Pyruvate oxime + Oxygen => Pyruvate + Nitrite in the cytosol. pyruvate oxime:oxygen oxidoreductase (nitrite-forming), no gene assigned.
- 2-Phospho-D-glycerate + ATP => 2,3-Bisphospho-D-glycerate + ADP in the cytosol. 2-phosphoglycerate kinase, encoded by K05715.
- 2,3-Bisphospho-D-glycerate + ATP => Cyclic 2,3-bisphospho-D-glycerate + ADP + Orthophosphate in the cytosol. (2R)-2,3-bisphosphoglycerate ligase (cyclizing), no gene assigned.
- Cyclic 2,3-bisphospho-D-glycerate + H2O => 2,3-Bisphosphoglycerate in the cytosol. cyclic 2,3-diphosphoglycerate phosphohydrolyase, no gene assigned.
- N-Acetyl-D-galactosaminoglycan + H2O => D-Galactosaminoglycan + Acetate in the cytosol. N-acetyl-D-galactosaminoglycan acetylhydrolase, no gene assigned.
- H2O + 3'-LM1-NeuGc => N-Acylsphingosine + nLc4 in the cytosol. R06283, no gene assigned.
- ATP + Hygromycin B => ADP + 7''-O-Phosphohygromycin in the cytosol. ATP:hygromycin-B 7''-O-phosphotransferase, no gene assigned.
- Isoeugenol + Oxygen => 4-Hydroxy-3-methoxy-benzaldehyde + Acetaldehyde in the cytosol. isoeugenol:oxygen 7,8-oxidoreductase (bond-cleaving), no gene assigned.
- NADPH + H+ + Oxygen => NADP+ + Hydrogen peroxide in the cytosol. NADPH:oxygen oxidoreductase, no gene assigned.
- trans,trans-Farnesyl diphosphate + H2O => 10-epi-Juneol + Diphosphate in the cytosol. (2E,6E)-farnesyl-diphosphate diphosphate-lyase (cyclizing, 10-epi-juneol-forming), no gene assigned.
- 2 meta-Substituted 3-methoxybenzene-1,2-diol + Oxygen => 2 meta-Substituted 3-methoxy-1,2-benzoquinone + 2 H2O in the cytosol. meta-Substituted 3-methoxybenzene-1,2-diol:oxygen oxidoreductase (ortho-quinone-forming), no gene assigned.
- 3-Oxo-5alpha-steroid + NADP+ => 3-Oxo-Delta4-steroid + NADPH + H+ in the cytosol. 3-oxo-5alpha-steroid:NADP+ Delta4-oxidoreductase, no gene assigned.
- Octane + 2 Reduced rubredoxin + Oxygen + 2 H+ => 1-Octanol + 2 Oxidized rubredoxin + H2O in the cytosol. octane,reduced-rubredoxin:oxygen 1-oxidoreductase, no gene assigned.
- 1-Octanol + NAD+ => Octanal + NADH + H+ in the cytosol. 1-octanol:NAD+ oxidoreductase, no gene assigned.
- (S)-Hydroxynitrile => Cyanide ion + Aldehyde in the cytosol. (S)-cyanohydrin lyase (cyanide forming), encoded by K13033.
- UDP-N-acetyl-alpha-D-glucosamine => Glycolipid in the cytosol. rxn05838, no gene assigned.
- N-Methyl-2-oxoglutaramate + H2O => Methylamine + 2-Oxoglutarate in the cytosol. N-methyl-2-oxoglutaramate methylamidohydrolase, no gene assigned.
- D-Mannonate + NAD+ => D-Mannuronate + NADH + H+ in the cytosol. D-mannonate:NAD+ 6-oxidoreductase, no gene assigned.
- Protein N6-(1-hydroxy-2-oxopropyl)-L-lysine + H2O => Protein lysine + Lactate in the cytosol. protein-N6-(1-hydroxy-2-oxopropyl)-L-lysine hydrolase, no gene assigned.